One subsystem of 860.19 (emmamglass/PATHGENN), a genome-scale metabolic model of Fusobacterium periodonticum: 3 reactions and 3 genes.
The model file names no subsystems; reactions are grouped by the subsystem or pathway that their identifiers have in BiGG, VMH, KEGG or MetaCyc, so a group may be only a fragment of its pathway.
The model names genes by KEGG entries, such as fpei:C4N17_00375. These are probably homologs, not this organism's own genes.

1. (2S)-ethylmalonyl-CoA epimerase, EC 5.1.99.1
   Ethylmalonyl-CoA <-> (2R)-ethylmalonyl-CoA  (cytosol)
   Genes: fpei:C4N17_00375

2. Glycolate dehydrogenase (NAD), EC 1.1.1.26, 1.1.1.29, 1.1.99.14
   Glycolate + NAD <-> Glyoxalate + NADH + H+  (cytosol)
   Genes: fpei:C4N17_05890

3. Nad+ Oxidoreductase, EC 1.17.1.9, 1.2.1.2
   NAD + Formate -> NADH + CO2  (cytosol)
   Genes: tos:Theos_1375

Subsystem: Glyoxylate and dicarboxylate metabolism